One subsystem of AGORA2 Helicobacter pylori GAMchJs136i, a genome-scale metabolic model of Helicobacter pylori GAMchJs136i, version 2.01: 23 reactions and 14 genes.
Reactions are grouped by the subsystem they have in other AGORA2 strains.

1. alcophosphamide:NAD+ oxidoreductase
   Aldophosphamide + H+ + NADH <=> Alcophosphamide + NAD+  (cytoplasm)
   Genes: HMPREF1436_RS03805 or HMPREF1436_RS05635

2. 2-carboxybenzaldehyde dehydrogenase
   H2O + NAD+ + o-Formylbenzoic acid <=> 2 H+ + NADH + Phthalate  (cytoplasm)
   Genes: WP_001980511.1 or HMPREF1436_RS10335

3. 2-chloro-2,5-dihydro-5-oxofuran-2-acetate lyase
   H+ + 2,3,5-Trichloro-cis,cis-muconate <=> Hydrochloric Acid + 2,5-Dichloro-carboxymethylenebut-2-en-4-olide  (cytoplasm)
   Genes: WP_001942503.1 or WP_001979336.1 or WP_001979338.1

4. 3-Chloro-cis,cis-muconate cycloisomerisation
   3-Chloro-cis,cis-muconate + H+ <=> Hydrochloric Acid + 4-Carboxymethylenebut-2-en-4-olide  (cytoplasm)
   Genes: WP_001979338.1 or WP_001979336.1 or WP_001942503.1

5. 2,5-Dichloro-cis,cis-muconate synthase
   Hydrochloric Acid + trans-2-Chlorodienelactone <=> 2,5-Dichloro-cis,cis-muconate + H+  (cytoplasm)
   Genes: WP_001979336.1 or WP_001979338.1 or WP_001942503.1

6. cis-3-Chloro-2-propene-1-ol:NAD+ oxidoreductase
   cis-3-Chloro-2-propene-1-ol + NAD+ <=> cis-3-Chloroallyl aldehyde + H+ + NADH  (cytoplasm)
   Genes: HMPREF1436_RS03805 or HMPREF1436_RS05635

7. 5-deoxy-5-fluorocytidine aminohydrolase
   5-Deoxy-5-fluorocytidine + H2O + H+ <=> 5-Deoxy-5-fluorouridine + Ammonium  (cytoplasm)
   Genes: HMPREF1436_RS06530

8. formaldehyde:NAD+ oxidoreductase (mycothiol-formylating)
   formaldehyde + Mycothiol + NAD+ <=> H+ + NADH + S-Formylmycothiol  (cytoplasm)
   Genes: WP_001980511.1 or HMPREF1436_RS10335

9. 5-fluoromuconolactone lyase (decyclizing)
   2-Fluoro-cis,cis-muconate + H+ <=> 5-Fluoromuconolactone  (cytoplasm)
   Genes: WP_001942503.1 or WP_001979338.1 or WP_001979336.1

10. 5-fluorouridine monophosphate:diphosphate phospho-alpha-D-ribosyl-transferase
   5-Fluorouracil + H+ + 5-Phospho-alpha-D-ribose 1-diphosphate <=> 5-Fluorouridine monophosphate + Diphosphate  (cytoplasm)
   Genes: WP_025450924.1

11. ATP:guanidinoethyyl-methyl-phosphate phosphotransferase
   ATP + Guanidinoethyl methyl phosphate <=> ADP + H+ + N-Phosphoguanidinoethyl methyl phosphate  (cytoplasm)
   Genes: HMPREF1436_RS08520

12. Trichloroethanol:NAD+ Oxidoreductase, EC 1.1.1.1
   Chloral Hydrate + H+ + NADH => Trichloroethanol + H2O + NAD+  (cytoplasm)
   Genes: HMPREF1436_RS05635 or HMPREF1436_RS03805
   KEGG R07105

13. 4-Hydroxymethylsalicylaldehyde: NAD+ Oxidoreductase
   2-Hydroxy-4-hydroxymethyl-benzaldehyde + H2O + NAD+ <=> 4-Hydroxymethylsalicylate + 2 H+ + NADH  (cytoplasm)
   Genes: HMPREF1436_RS10335 or WP_001980511.1

14. 1-Hydroxy-2-naphthaldehyde: NAD+ Oxidoreductase
   1-Hydroxy-2-naphthaldehyde + H2O + NAD+ <=> 1-Hydroxy-2-naphthoate + 2 H+ + NADH  (cytoplasm)
   Genes: WP_001980511.1 or HMPREF1436_RS10335

15. 4-hydroxy-5-phenyltetrahydro-1,3-oxazin-2-one:NAD+ oxidoreductase
   4-Hydroxy-5-phenyltetrahydro-1,3-oxazin-2-one + NAD+ <=> 5-Phenyl-1,3-oxazinane-2,4-dione + H+ + NADH  (cytoplasm)
   Genes: HMPREF1436_RS03805 or HMPREF1436_RS05635

16. ATP:5-methyldeoxycytidine-5-phosphate phosphotransferase
   ATP + Deoxy-5-methylcytidylate <=> 5-Methyldeoxycytidine diphosphate + ADP  (cytoplasm)
   Genes: WP_001148062.1

17. 3-Methylsalicylaldehyde: NAD+ Oxidoreductase
   H2O + 2-Hydroxy-3-methylbenzaldehyde + NAD+ <=> 3-Methylsalicylate + 2 H+ + NADH  (cytoplasm)
   Genes: WP_001980511.1 or HMPREF1436_RS10335

18. 1-Naphthaldehyde: NAD+ Oxidoreductase
   1-Naphthaldehyde + H2O + NAD+ <=> alpha-Naphthoic acid + 2 H+ + NADH  (cytoplasm)
   Genes: WP_001980511.1 or HMPREF1436_RS10335

19. 2-Naphthaldehyde: NAD+ Oxidoreductase
   2-Naphthaldehyde + H2O + NAD+ <=> beta-Naphthoic acid + 2 H+ + NADH  (cytoplasm)
   Genes: WP_001980511.1 or HMPREF1436_RS10335

20. 2-phenyl-1,3-propanediol monocarbamate:NAD+ oxidoreductase
   2-Phenyl-1,3-propanediol monocarbamate + NAD+ <=> 3-Carbamoyl-2-phenylpropionaldehyde + H+ + NADH  (cytoplasm)
   Genes: HMPREF1436_RS03805 or HMPREF1436_RS05635

21. trans-3-Chloro-2-propene-1-ol:NAD+ oxidoreductase
   NAD+ + trans-3-Chloro-2-propene-1-ol <=> H+ + NADH + trans-3-Chloroallyl aldehyde  (cytoplasm)
   Genes: HMPREF1436_RS05635 or HMPREF1436_RS03805

22. 6-thioinosine 5-monophosphate:NAD+ oxidoreductase
   6-Thioinosine 5-monophosphate + H2O + NAD+ <=> 6-Thioxanthine 5-monophosphate + H+ + NADH  (cytoplasm)
   Genes: WP_001980502.1

23. ATP:viomycin O-phosphotransferase
   ATP + Viomycin <=> ADP + H+ + O-Phosphoviomycin  (cytoplasm)
   Genes: HMPREF1436_RS03390 or WP_001978428.1

Genes: HMPREF1436_RS03805, HMPREF1436_RS05635, WP_001980511.1, HMPREF1436_RS10335, WP_001942503.1, WP_001979336.1, WP_001979338.1, HMPREF1436_RS06530, WP_025450924.1, HMPREF1436_RS08520, WP_001148062.1, WP_001980502.1, HMPREF1436_RS03390, WP_001978428.1

Subsystem: Xenobiotics metabolism